1496.2357.PATRIC.KEGGprot.bhi (csbl/cdifficile_diet_interactions): Pyrimidine metabolism
Organism: an organism or community that the file does not name
58 reactions and 55 genes.
The model file names no subsystems; reactions are grouped by the subsystem or pathway that their identifiers have in BiGG, VMH, KEGG or MetaCyc, so a group may be only a fragment of its pathway.
Identifiers like cdf:CD630_34770 are KEGG genes, often of other species, which seem to stand in for this genome's matching genes.

reaction | equation | compartment | EC | gene rule | PMID
Dcmp Aminohydrolase | H2O + dCMP + H+ <-> NH3 + dUMP | cytosol | 3.5.4.12 | cdf:CD630_34770 or cdf:CD630_18990 | -
5,10-Methylenetetrahydrofolate,Nadph:Dump C-Methyltransferase | FADH2 + 5-10-Methylenetetrahydrofolate + dUMP <-> FAD + dTMP + Tetrahydrofolate | cytosol | 2.1.1.148 | cdf:CD630_00540 | -
Thymidylate Kinase | ATP + H+ + dTMP <-> ADP + dTDP | cytosol | 2.7.4.12, 2.7.4.13, 2.7.4.9 | cdf:CD630_35500 | -
dTTP:cytidine 5'-phosphotransferase | TTP + Cytidine <-> dTDP + CMP + H+ | cytosol | 2.7.1.48 | cdf:CD630_05570 or ial:IALB_0134 | -
dTTP:uridine 5'-phosphotransferase | Uridine + TTP <-> H+ + UMP + dTDP | cytosol | 2.7.1.48 | cdf:CD630_05570 or ial:IALB_0134 | -
ITP:uridine 5'-phosphotransferase | ITP + Uridine <-> IDP + H+ + UMP | cytosol | 2.7.1.48 | cdf:CD630_05570 or ial:IALB_0134 | -
ITP:cytidine 5'-phosphotransferase | ITP + Cytidine <-> CMP + H+ + IDP | cytosol | 2.7.1.48 | cdf:CD630_05570 or ial:IALB_0134 | -
dUTP:uridine 5'-phosphotransferase | dUTP + Uridine <-> dUDP + H+ + UMP | cytosol | 2.7.1.48 | cdf:CD630_05570 or ial:IALB_0134 | -
dGTP:uridine 5'-phosphotransferase | dGTP + Uridine <-> H+ + UMP + dGDP | cytosol | 2.7.1.48 | cdf:CD630_05570 or ial:IALB_0134 | -
GTP:uridine 5'-phosphotransferase | GTP + Uridine <-> GDP + H+ + UMP | cytosol | 2.7.1.48 | cdf:CD630_05570 or ial:IALB_0134 | -
UTP:uridine 5'-phosphotransferase | UTP + Uridine <-> UDP + H+ + UMP | cytosol | 2.7.1.48 | cdf:CD630_05570 or ial:IALB_0134 | -
dCTP:uridine 5'-phosphotransferase | Uridine + dCTP <-> H+ + UMP + dCDP | cytosol | 2.7.1.48 | cdf:CD630_05570 or ial:IALB_0134 | -
ATP:uridine 5'-phosphotransferase | ATP + Uridine <-> ADP + H+ + UMP | cytosol | 2.7.1.48 | cdf:CD630_05570 or ial:IALB_0134 | -
dATP:uridine 5'-phosphotransferase | dATP + Uridine <-> H+ + UMP + dADP | cytosol | 2.7.1.48 | cdf:CD630_05570 or ial:IALB_0134 | -
Rxnqt-4150 | H2O + UMP -> Phosphate + Uridine | cytosol | 3.1.3.5 | tco:Theco_1499 or csh:Closa_3590 or cck:Ccar_23420 or caqu:CAQU_08040 or cdf:CD630_25370 | -
Uridine:Phosphate Alpha-D-Ribosyltransferase | Phosphate + Uridine <-> Uracil + Ribose 1-phosphate | cytosol | 2.4.2.2, 2.4.2.3 | pdc:CDIF630_01374 or cdf:CD630_16600 | -
UMP diphosphorylase | Uracil + PRPP -> PPi + H+ + UMP | cytosol | 2.4.2.9 | cdf:CD630_25950 or cdf:CD630_34790 | -
Ump Kinase | ATP + H+ + UMP <-> ADP + UDP | cytosol | 2.7.4.14, 2.7.4.22, 2.7.4.4 | cdf:CD630_18160 or cdf:CD630_21380 | -
deoxyuridine:orthophosphate 2-deoxy-D-ribosyltransferase | Phosphate + Deoxyuridine <-> Uracil + deoxyribose-1-phosphate | cytosol | 2.4.2.1, 2.4.2.23, 2.4.2.3 | pdc:CDIF630_01374 or cdc:CD196_1084 or ols:Olsu_1422 | -
Thymidine:Phosphate Deoxy-Alpha-D-Ribosyltransferase | Phosphate + Thymidine <-> deoxyribose-1-phosphate + Thymine | cytosol | 2.4.2.2, 2.4.2.4 | pdc:CDIF630_01374 or cdf:CD630_16600 | -
5-Methylcytosine aminohydrolase | 5-Methylcytosine + H2O + H+ <-> Thymine + NH3 | cytosol | 3.5.4.1 | loki:Lokiarch_40350 | -
Cytidine:orthophosphate alpha-D-ribosyltransferase | Cytosine + Ribose 1-phosphate -> Phosphate + Cytidine | cytosol | 2.4.2.2 | pdc:CDIF630_01374 or cdf:CD630_16600 | -
dCTP:cytidine 5'-phosphotransferase | dCTP + Cytidine <-> dCDP + CMP + H+ | cytosol | 2.7.1.48 | cdf:CD630_05570 or ial:IALB_0134 | -
Cytidylate Kinase | ATP + H+ + dCMP <-> ADP + dCDP | cytosol | 2.7.4.14, 2.7.4.25 | cdf:CD630_18160 | -
UTP:cytidine 5'-phosphotransferase | UTP + Cytidine <-> UDP + CMP + H+ | cytosol | 2.7.1.48 | cdf:CD630_05570 or ial:IALB_0134 | -
dUTP:cytidine 5'-phosphotransferase | dUTP + Cytidine <-> CMP + H+ + dUDP | cytosol | 2.7.1.48 | cdf:CD630_05570 or ial:IALB_0134 | -
dGTP:cytidine 5'-phosphotransferase | dGTP + Cytidine <-> CMP + H+ + dGDP | cytosol | 2.7.1.48 | cdf:CD630_05570 or ial:IALB_0134 | -
ATP:cytidine 5'-phosphotransferase | ATP + Cytidine <-> ADP + CMP + H+ | cytosol | 2.7.1.-, 2.7.1.213, 2.7.1.48 | cdf:CD630_05570 or ial:IALB_0134 | -
GTP:cytidine 5'-phosphotransferase | GTP + Cytidine <-> GDP + CMP + H+ | cytosol | 2.7.1.-, 2.7.1.48 | cdf:CD630_05570 or ial:IALB_0134 | -
dATP:cytidine 5'-phosphotransferase | dATP + Cytidine <-> dADP + CMP + H+ | cytosol | 2.7.1.48 | cdf:CD630_05570 or ial:IALB_0134 | -
Cytidine Deaminase | H2O + H+ + Cytidine <-> NH3 + Uridine | cytosol | 3.5.4.5 | cdf:CD630_24380 | -
5'-nucleotidase (dTMP) | H2O + dTMP -> Thymidine + Phosphate | cytosol | 3.1.3.35, 3.1.3.5 | tco:Theco_1499 or csh:Closa_3590 or cck:Ccar_23420 or caqu:CAQU_08040 or cdf:CD630_25370 | -
5'-Nucleotidase (Dump) | H2O + dUMP -> Deoxyuridine + Phosphate | cytosol | 3.1.3.5 | tco:Theco_1499 or csh:Closa_3590 or cck:Ccar_23420 or caqu:CAQU_08040 or cdf:CD630_25370 | -
Deoxycytidine aminohydrolase | H2O + H+ + Deoxycytidine <-> NH3 + Deoxyuridine | cytosol | 3.5.4.14, 3.5.4.5 | cdf:CD630_24380 | -
P1,P4-Bis(5'-Uridyl)-Tetraphosphate Uridylohydrolase | UppppU + H2O -> UTP + UMP + H+ | cytosol | 3.6.1.17 | tth:TT_C1859 | -
CTP synthase | H2O + ATP + L-Glutamine + UTP -> ADP + Phosphate + L-Glutamate + CTP + 2 H+ | cytosol | 6.3.4.2 | hhm:BN341_18130 | -
Utp:Ammonia Ligase (Adp-Forming) | ATP + NH3 + UTP -> ADP + Phosphate + CTP + 2 H+ | cytosol | 6.3.4.2 | hhm:BN341_18130 | -
CARBPSYN-RXN | L-Glutamine + H2CO3 + H2O + 2 ATP -> 2 ADP + Phosphate + L-Glutamate + 2 H+ + Carbamoylphosphate | cytosol | 6.3.5.5 | haxi:HAALTHF_04080n or cdf:CD630_35910 or cdf:CD630_35900 or cdf:CD630_35880 or cdf:CD630_35890 or ctc:CTC_01706 | -
Dihydroorotase | N-Carbamoyl-L-aspartate + H+ <-> H2O + S-Dihydroorotate | cytosol | 3.5.2.3 | str:Sterm_0675 or cdc:CD196_1398 or cdf:CD630_36430 | -
(S)-Dihydroorotate:Nad+ Oxidoreductase | S-Dihydroorotate + NAD <-> Orotate + NADH + H+ | cytosol | 1.3.1.14, 1.3.3.2 | abi:Aboo_0832 or cdf:CD630_01860 or tsu:Tresu_2513 or roc:HF520_15120 | -
OPRT | PPi + H+ + Orotidylic acid <-> PRPP + Orotate | cytosol | 2.4.2.10 | cdf:CD630_01870 | -
Dihydroorotate Dehydrogenase (Ambiguous) | O2 + S-Dihydroorotate -> H2O2 + Orotate | cytosol | 1.3.3.1, 1.3.98.1 | cdc:CD196_1941 | -
Thioredoxin Reductase (Nadph) | NADPH + H+ + trdox <-> NADP + trdrd | cytosol | 1.6.4.5, 1.8.1.9 | mcht:MCHIJ_41150 or cdf:CD630_23560 or cdf:CD630_21170 or pdc:CDIF630_01876 or mkr:MKOR_10210 or chy:CHY_0560 | -
5'-Nucleotidase (Dcmp) | H2O + dCMP -> Deoxycytidine + Phosphate | cytosol | 3.1.3.-, 3.1.3.5 | tco:Theco_1499 or csh:Closa_3590 or cck:Ccar_23420 or caqu:CAQU_08040 or cdf:CD630_25370 | -
Cytidine-5'-Monophosphate Phosphohydrolase | H2O + CMP -> Phosphate + Cytidine | cytosol | 3.1.3.5, 3.1.3.91 | tco:Theco_1499 or csh:Closa_3590 or cck:Ccar_23420 or caqu:CAQU_08040 or cdf:CD630_25370 | -
Dutp Pyrophosphatase | H2O + dUTP -> PPi + 2 H+ + dUMP | cytosol | 3.6.1.19, 3.6.1.23 | cst:CLOST_0588 or fat:DVK85_12320 or cdf:CD630_24030 or ntr:B0W44_04475 | -
2',3'-Cyclic UMP 3'-nucleotidohydrolase | 2',3'-Cyclic UMP + H2O <-> 3'-UMP + H+ | cytosol | 3.1.4.16 | psor:RSJ16_04585 or cck:Ccar_23420 or psor:RSJ16_04590 | -
3'-nucleotidase (3'-UMP) | H2O + 3'-UMP -> Phosphate + Uridine | cytosol | 3.1.3.6 | psor:RSJ16_04585 or cck:Ccar_23420 or psor:RSJ16_04590 | -
2',3'-Cyclic CMP 3'-nucleotidohydrolase | 2',3'-Cyclic CMP + H2O <-> 3'-CMP + H+ | cytosol | 3.1.4.16 | psor:RSJ16_04585 or cck:Ccar_23420 or psor:RSJ16_04590 | -
3'-nucleotidase (3'-cMP) | H2O + 3'-CMP -> Phosphate + Cytidine | cytosol | 3.1.3.6 | psor:RSJ16_04585 or cck:Ccar_23420 or psor:RSJ16_04590 | -
Dihydropyrimidinase | Hydrouracil + H2O <-> H+ + 3-Ureidopropanoate | cytosol | 3.5.2.2 | cdf:CD630_31780 or cdf:CD630_20830 | -
Beta-ureidopropionase | 3-Ureidopropanoate + H2O + 2 H+ -> beta-Alanine + CO2 + NH3 | cytosol | 3.5.1.6 | rge:RGE_10000 | -
5,6-Dihydrothymine amidohydrolase | Dihydrothymine + H2O <-> 3-Ureidoisobutyrate + H+ | cytosol | 3.5.2.2 | cdf:CD630_31780 or cdf:CD630_20830 | -
3-Ureidoisobutyrate amidohydrolase | 3-Ureidoisobutyrate + H2O + 2 H+ -> L-3-Amino-isobutyrate + CO2 + NH3 | cytosol | 3.5.1.6 | rge:RGE_10000 | -
3-Hydroxypropionate:Nadp+ Oxidoreductase | Hydracrylic acid + NADP <-> 3-Oxopropanoate + NADPH + H+ | cytosol | 1.1.1.-, 1.1.1.298 | ccun:CCUN_0826 | -
Cytosine aminohydrolase | H2O + H+ + Cytosine -> NH3 + Uracil | cytosol | 3.5.4.1 | loki:Lokiarch_40350 | -
Cytidylate Kinase | ATP + CMP + H+ <-> ADP + CDP | cytosol | 2.7.4.14, 2.7.4.25 | cdf:CD630_18160 | -
ODCase | Orotidylic acid + H+ -> CO2 + UMP | cytosol | 4.1.1.23 | cdf:CD630_35920 | -

Genes: cdf:CD630_34770, cdf:CD630_18990, abi:Aboo_0832, cdf:CD630_01860, tsu:Tresu_2513, roc:HF520_15120, tth:TT_C1859, haxi:HAALTHF_04080n, cdf:CD630_35910, cdf:CD630_35900, cdf:CD630_35880, cdf:CD630_35890, ctc:CTC_01706, cdf:CD630_25950, cdf:CD630_34790, cdf:CD630_05570, ial:IALB_0134, cdf:CD630_00540, str:Sterm_0675, cdc:CD196_1398, cdf:CD630_36430, mcht:MCHIJ_41150, cdf:CD630_23560, cdf:CD630_21170, pdc:CDIF630_01876, mkr:MKOR_10210, chy:CHY_0560, cdf:CD630_35500, tco:Theco_1499, csh:Closa_3590, cck:Ccar_23420, caqu:CAQU_08040, cdf:CD630_25370, pdc:CDIF630_01374, cdf:CD630_16600, cdc:CD196_1084, ols:Olsu_1422, rge:RGE_10000, cdc:CD196_1941, cst:CLOST_0588, fat:DVK85_12320, cdf:CD630_24030, ntr:B0W44_04475, psor:RSJ16_04585, psor:RSJ16_04590, cdf:CD630_31780, cdf:CD630_20830, hhm:BN341_18130, cdf:CD630_24380, ccun:CCUN_0826, loki:Lokiarch_40350, cdf:CD630_18160, cdf:CD630_21380, cdf:CD630_35920, cdf:CD630_01870